# Benzoate degradation - Yersinia enterocolitica subsp. palearctica Y11 (serotype:0:3)
KEGG pathway yey00362
Organism: Yersinia enterocolitica subsp. palearctica Y11 (serotype:0:3) (Prokaryotes > Bacteria > Enterobacteria > Yersinia)
Genes are placed on KEGG's reference pathway by orthology. The organism may not use every step.
Class: Metabolism > Xenobiotics biodegradation and metabolism

Reactions
* Cyclohexane-1-carboxylate => trans-4-Hydroxycyclohexanecarboxylate. Cyclohexane-1-carboxylate + 2 Reduced ferredoxin + Oxygen + 2 H+ <=> trans-4-Hydroxycyclohexanecarboxylate + 2 Oxidized ferredoxin + H2O (R13327, EC 1.14.15.40). Catalysed by ferredoxin, 2Fe-2S: Y11_42761.
* 2-Hydroxymuconate <=> gamma-Oxalocrotonate (R03966, EC 5.3.2.6). Catalysed by 4-oxalocrotonate tautomerase: Y11_31321.
* 3-Oxoadipyl-CoA => Succinyl-CoA + Acetyl-CoA. Succinyl-CoA + Acetyl-CoA <=> CoA + 3-Oxoadipyl-CoA (R00829, EC 2.3.1.16). Catalysed by acetyl-CoA acyltransferase: Y11_01431, Y11_34741.
* 3-Hydroxypimeloyl-CoA => 3-Oxopimeloyl-CoA. 3-Hydroxypimeloyl-CoA + NAD+ <=> 3-Oxopimeloyl-CoA + NADH + H+ (R05305, EC 1.1.1.35). Catalysed by 3-hydroxyacyl-CoA dehydrogenase / enoyl-CoA hydratase / 3-hydroxybutyryl-CoA epimerase: enoyl-CoA hydratase (Y11_01441); 3-hydroxyacyl-CoA dehydrogenase / enoyl-CoA hydratase / 3-hydroxybutyryl-CoA epimerase / enoyl-CoA isomerase: enoyl-CoA hydratase (Y11_34751).
* 3-Oxopimeloyl-CoA => Glutaryl-CoA. 3-Oxopimeloyl-CoA + CoA <=> Glutaryl-CoA + Acetyl-CoA (R05586, EC 2.3.1.16). Catalysed by acetyl-CoA acyltransferase: Y11_01431, Y11_34741.
* Crotonoyl-CoA => (S)-3-Hydroxybutanoyl-CoA. (S)-3-Hydroxybutanoyl-CoA <=> Crotonoyl-CoA + H2O (R03026, EC 4.2.1.17). Catalysed by 3-hydroxyacyl-CoA dehydrogenase / enoyl-CoA hydratase / 3-hydroxybutyryl-CoA epimerase: enoyl-CoA hydratase; 3-hydroxyacyl-CoA dehydrogenase / enoyl-CoA hydratase / 3-hydroxybutyryl-CoA epimerase / enoyl-CoA isomerase: enoyl-CoA hydratase.
* Acetoacetyl-CoA => Acetyl-CoA. 2 Acetyl-CoA <=> CoA + Acetoacetyl-CoA (R00238, EC 2.3.1.16). Catalysed by acetyl-CoA acyltransferase: Y11_01431, Y11_34741.
